One subsystem of AGORA2 Blautia torques ERR1203943, a genome-scale metabolic model of Blautia torques ERR1203943, version 2.01: 29 reactions and 31 genes.

1. 6-phospho-beta-glucosidase, EC 3.2.1.86
   H2O + Salicin 6-phosphate -> 2-(Hydroxymethyl)phenol + D-Glucose 6-phosphate  (cytosol)
   Genes: ERR1203943.contigs.RAST.CDS.2067 or ERR1203943.contigs.RAST.CDS.474 or ERR1203943.contigs.RAST.CDS.2071

2. alpha-D-Glucose 6-phosphate ketol-isomerase, EC 5.3.1.9
   D-Glucose 6-phosphate <-> beta-D-glucose 6-phosphate  (cytosol)
   Genes: ERR1203943.contigs.RAST.CDS.2293

3. beta-D-Glucose 6-phosphate ketol-isomerase, EC 5.3.1.9
   beta-D-glucose 6-phosphate <-> D-Fructose 6-phosphate  (cytosol)
   Genes: ERR1203943.contigs.RAST.CDS.2293

4. Phosphofructokinase, EC 2.7.1.11
   ATP + D-Fructose 6-phosphate -> ADP + D-Fructose 1,6-bisphosphate + H+  (cytosol)
   Genes: ERR1203943.contigs.RAST.CDS.1989 or ERR1203943.contigs.RAST.CDS.61 or ERR1203943.contigs.RAST.CDS.637

5. Fructose-Bisphosphate Aldolase, EC 4.1.2.13
   D-Fructose 1,6-bisphosphate <-> Dihydroxyacetone phosphate + Glyceraldehyde 3-phosphate  (cytosol)
   Genes: ERR1203943.contigs.RAST.CDS.2130

6. Triose-Phosphate Isomerase, EC 5.3.1.1
   Dihydroxyacetone phosphate <-> Glyceraldehyde 3-phosphate  (cytosol)
   Genes: ERR1203943.contigs.RAST.CDS.2408

7. Glyceraldehyde-3-Phosphate Dehydrogenase, EC 1.2.1.12, 1.2.1.59
   Glyceraldehyde 3-phosphate + NAD+ + phosphate <-> 3-Phospho-D-glyceroyl phosphate + H+ + NADH  (cytosol)
   Genes: ERR1203943.contigs.RAST.CDS.2410

8. Acylphosphatase, EC 3.6.1.7
   3-Phospho-D-glyceroyl phosphate + H2O -> 3-Phospho-D-glycerate + H+ + phosphate  (cytosol)
   Genes: ERR1203943.contigs.RAST.CDS.484

9. Phosphoglycerate Kinase, EC 2.7.2.3
   3-Phospho-D-glycerate + ATP <-> 3-Phospho-D-glyceroyl phosphate + ADP  (cytosol)
   Genes: ERR1203943.contigs.RAST.CDS.2409

10. Phosphoglycerate Mutase, EC 5.4.2.1, 5.4.2.11, 5.4.2.12
   D-Glycerate 2-phosphate <-> 3-Phospho-D-glycerate  (cytosol)
   Genes: ERR1203943.contigs.RAST.CDS.2406

11. Fructose-Bisphosphatase, EC 3.1.3.11
   D-Fructose 1,6-bisphosphate + H2O -> D-Fructose 6-phosphate + phosphate  (cytosol)
   Genes: ERR1203943.contigs.RAST.CDS.1238

12. Glucose-6-Phosphate Isomerase, EC 5.3.1.9
   D-Glucose 6-phosphate <-> D-Fructose 6-phosphate  (cytosol)
   Genes: ERR1203943.contigs.RAST.CDS.2293

13. phosphoglucomutase, EC 5.4.2.2
   beta D-Glucose 1-phosphate <-> beta-D-glucose 6-phosphate  (cytosol)
   Genes: ERR1203943.contigs.RAST.CDS.784 or ERR1203943.contigs.RAST.CDS.1144

14. Phosphoglucomutase, EC 5.4.2.2, 5.4.2.5, 5.4.2.8
   D-Glucose 1-phosphate <-> D-Glucose 6-phosphate  (cytosol)

15. Salicin 6 phosphate glucohydrolase, EC 3.2.1.86
   H2O + Salicin 6-phosphate -> 2-(Hydroxymethyl)phenol + beta-D-glucose 6-phosphate  (cytosol)
   Genes: ERR1203943.contigs.RAST.CDS.474 or ERR1203943.contigs.RAST.CDS.2071 or ERR1203943.contigs.RAST.CDS.2067

16. Arbutin 6-phosphate glucohydrolase, EC 3.2.1.86
   Arbutin 6-phosphate + H2O -> D-Glucose 6-phosphate + Hydroquinone  (cytosol)
   Genes: ERR1203943.contigs.RAST.CDS.2067 or ERR1203943.contigs.RAST.CDS.474 or ERR1203943.contigs.RAST.CDS.2071

17. Arbutin 6-phosphate glucohydrolase, EC 3.2.1.86
   Arbutin 6-phosphate + H2O -> beta-D-glucose 6-phosphate + Hydroquinone  (cytosol)
   Genes: ERR1203943.contigs.RAST.CDS.2067 or ERR1203943.contigs.RAST.CDS.474 or ERR1203943.contigs.RAST.CDS.2071

18. alcohol dehydrogenase (ethanol), EC 1.1.1.1, 1.1.1.71
   Ethanol + NAD+ <-> Acetaldehyde + H+ + NADH  (cytosol)
   Genes: ERR1203943.contigs.RAST.CDS.531 or ERR1203943.contigs.RAST.CDS.1035 or ERR1203943.contigs.RAST.CDS.2739

19. 6-phospho-beta-glucosidase, EC 3.2.1.86
   6-Phospho-beta-D-glucosyl-(1,4)-D-glucose + H2O -> D-Glucose 6-phosphate + D-glucose  (cytosol)
   Genes: ERR1203943.contigs.RAST.CDS.474 or ERR1203943.contigs.RAST.CDS.2071 or ERR1203943.contigs.RAST.CDS.2067

20. aldose 1-epimerase (glucose), reversible, EC 5.1.3.3
   beta D-glucose <-> D-glucose  (cytosol)
   Genes: ERR1203943.contigs.RAST.CDS.1027

21. Hexokinase (D-Glucose:ATP), EC 2.7.1.1, 2.7.1.2
   ATP + D-glucose -> ADP + D-Glucose 6-phosphate + H+  (cytosol)
   Genes: ERR1203943.contigs.RAST.CDS.1249

22. Enolase, EC 4.2.1.11
   D-Glycerate 2-phosphate <-> H2O + Phosphoenolpyruvate  (cytosol)
   Genes: ERR1203943.contigs.RAST.CDS.1388 or ERR1203943.contigs.RAST.CDS.1017

23. Pyruvate Kinase, EC 2.7.1.40
   ADP + H+ + Phosphoenolpyruvate -> ATP + Pyruvate  (cytosol)
   Genes: ERR1203943.contigs.RAST.CDS.2400

24. L-Lactate Dehydrogenase, EC 1.1.1.27
   L-lactate + NAD+ <-> H+ + NADH + Pyruvate  (cytosol)

25. Pyruvate,phosphate dikinase., EC 2.7.9.1
   ATP + phosphate + Pyruvate -> AMP + H+ + Phosphoenolpyruvate + Diphosphate  (cytosol)
   Genes: ERR1203943.contigs.RAST.CDS.1361

26. fructose-1-phosphate kinase, EC 2.7.1.56
   ATP + D-Fructose 1-phosphate -> ADP + D-Fructose 1,6-bisphosphate + H+  (cytosol)
   Genes: unknown gene and (ERR1203943.contigs.RAST.CDS.1392 or ERR1203943.contigs.RAST.CDS.1446)

27. glucose-1-phosphate adenylyltransferase, EC 2.7.7.27
   ATP + D-Glucose 1-phosphate + H+ -> ADP alpha-D-glucoside(2-) + Diphosphate  (cytosol)
   Genes: ERR1203943.contigs.RAST.CDS.2742 and (ERR1203943.contigs.RAST.CDS.2741 or ERR1203943.contigs.RAST.CDS.2162 or ERR1203943.contigs.RAST.CDS.2161)

28. ATPD-glucose 6-phosphotransferase, EC 2.7.1.1
   ATP + beta D-glucose -> ADP + beta-D-glucose 6-phosphate + H+  (cytosol)
   Genes: ERR1203943.contigs.RAST.CDS.1249

29. Phosphofructokinase, EC 2.7.1.11
   ATP + D-Tagatose 6-phosphate -> ADP + H+ + D-Tagatose 1,6-biphosphate  (cytosol)
   Genes: (unknown gene and (ERR1203943.contigs.RAST.CDS.1392 or ERR1203943.contigs.RAST.CDS.1446)) or (ERR1203943.contigs.RAST.CDS.637 or ERR1203943.contigs.RAST.CDS.61 or ERR1203943.contigs.RAST.CDS.1989)

Subsystem: Glycolysis/gluconeogenesis